One subsystem of Lactobacillus taiwanensis strain 601y (Tjmoutinho/Lactobacillus), a genome-scale metabolic model of Lactobacillus taiwanensis: 7 reactions and 4 genes.
The model file names no subsystems; reactions are grouped by the subsystem or pathway that their identifiers have in BiGG, VMH, KEGG or MetaCyc, so a group may be only a fragment of its pathway.

- H2O + NAD + 3-Methylsalicylaldehyde ⇌ NADH + 2 H+ + 3-Methylsalicylate in the cytosol. rxn04723 (EC 1.2.1.-), encoded by 508451_._7_._peg_._860.
- NAD + (2-Naphthyl)methanol ⇌ NADH + H+ + 2-Naphthaldehyde in the cytosol. (2-naphthyl)methanol:NAD+ oxidoreductase (EC 1.1.1.1), encoded by 508451_._7_._peg_._1268 or 508451_._7_._peg_._1574 or 508451_._7_._peg_._909.
- H2O + NAD + 2-Naphthaldehyde ⇌ NADH + 2 H+ + 2-Naphthoic acid in the cytosol. rxn04737 (EC 1.2.1.-), encoded by 508451_._7_._peg_._860.
- H2O + NAD + Salicylaldehyde ⇌ NADH + 2 H+ + SALC in the cytosol. salicylaldehyde:NAD+ oxidoreductase (EC 1.2.1.-, 1.2.1.65), encoded by 508451_._7_._peg_._860.
- NAD + 1-Naphthalenemethanol ⇌ NADH + H+ + 1-Naphthaldehyde in the cytosol. 1-hydroxymethylnaphthalene:NAD+ oxidoreductase (EC 1.1.1.1), encoded by 508451_._7_._peg_._1268 or 508451_._7_._peg_._1574 or 508451_._7_._peg_._909.
- H2O + NAD + 1-Naphthaldehyde ⇌ NADH + 2 H+ + 1-Naphthoic acid in the cytosol. rxn04727 (EC 1.2.1.-), encoded by 508451_._7_._peg_._860.
- H2O + NAD + 4-Hydroxymethylsalicylaldehyde ⇌ NADH + 2 H+ + 4-Hydroxymethylsalicylate in the cytosol. rxn04744 (EC 1.2.1.-), encoded by 508451_._7_._peg_._860.

Subsystem: Naphthalene degradation